Cardiolipin Biosynthesis CL(11:0/16:0/i-16:0/i-21:0) (SMP0184810)

Organism: Homo sapiens
Category: Metabolite Pathway / Metabolic

Description
Cardiolipin (CL) is an important component of the inner mitochondrial membrane where it constitutes about 20% of the total lipid composition. It is essential for the optimal function of numerous enzymes that are involved in mitochondrial energy metabolism (Wikipedia). Cardiolipin biosynthesis occurs mainly in the mitochondria, but there also exists an alternative synthesis route for CDP-diacylglycerol that takes place in the endoplasmic reticulum. This second route may supplement this pathway. All membrane-localized enzymes are coloured dark green in the image. First, dihydroxyacetone phosphate (or glycerone phosphate) from glycolysis is used by the cytosolic enzyme glycerol-3-phosphate dehydrogenase [NAD(+)] to synthesize sn-glycerol 3-phosphate. Second, the mitochondrial outer membrane enzyme glycerol-3-phosphate acyltransferase esterifies an acyl-group to the sn-1 position of sn-glycerol 3-phosphate to form 1-acyl-sn-glycerol 3-phosphate (lysophosphatidic acid or LPA). Third, the enzyme 1-acyl-sn-glycerol-3-phosphate acyltransferase converts LPA into phosphatidic acid (PA or 1,2-diacyl-sn-glycerol 3-phosphate) by esterifying an acyl-group to the sn-2 position of the glycerol backbone. PA is then transferred to the inner mitochondrial membrane to continue cardiolipin synthesis. Fourth, magnesium-dependent phosphatidate cytidylyltransferase catalyzes the conversion of PA into CDP-diacylglycerol. Fifth, CDP-diacylglycerol--glycerol-3-phosphate 3-phosphatidyltransferase synthesizes phosphatidylglycerophosphate (PGP). Sixth, phosphatidylglycerophosphatase and protein-tyrosine phosphatase dephosphorylates PGP to form phosphatidylglycerol (PG). Last, cardiolipin synthase catalyzes the synthesis of cardiolipin by transferring a phosphatidyl group from a second CDP-diacylglycerol to PG. It requires a divalent metal cation cofactor.

Reactions among these elements
1. Dihydroxyacetone phosphate + NADH => Glycerol 3-phosphate + NAD; catalyst: Glycerol-3-phosphate dehydrogenase [NAD(+)], cytoplasmic (GPD1)

Proteins
Glycerol-3-phosphate dehydrogenase [NAD(+)], cytoplasmic (GPD1, P21695); 1-Acyl-sn-glycerol-3-phosphate acyltransferase epsilon (AGPAT5, Q9NUQ2); Phosphatidate cytidylyltransferase 2 (CDS2, O95674); CDP-diacylglycerol--glycerol-3-phosphate 3-phosphatidyltransferase, mitochondrial (PGS1, Q32NB8); Phosphatidylglycerophosphatase and protein-tyrosine phosphatase 1 (PTPMT1, Q8WUK0); Cardiolipin synthase (CRLS1, Q9UJA2); Glycerol-3-phosphate acyltransferase

Genes in the diagram
GPAM

Metabolites
CDP-DG(i-16:0/i-21:0); Coenzyme A; Cytidine monophosphate; Cytidine triphosphate; Dihydroxyacetone phosphate; Glycerol 3-phosphate; Hydrogen Ion; NAD; NADH; PG(16:0/16:0); Phosphate; Pyrophosphate; Undecanoyl-CoA; Water

References
PMID 16678169, PMID 21173190, PMID 22409430, PMID 18238778, PMID 16460752, PMID 24549054, PMID 7772607, PMID 14702039, PMID 17974005